One subsystem of SRR9220197.asm1 (Gibbons-Lab/2021_microbiome_course_data), a genome-scale metabolic model of an organism or community that the file does not name: 22 reactions and 9 genes.
The model file names no subsystems; reactions are grouped by the subsystem or pathway that their identifiers have in BiGG, VMH, KEGG or MetaCyc, so a group may be only a fragment of its pathway.

reaction | equation | compartment | EC | gene rule | PMID
D-alanine-D-alanine dipeptidase | D-Alanyl-D-alanine + H2O → 2 D-Alanine | cytosol | 3.4.13.22 | k141_62_259 | -
L-alanyl-gamma-L-glutamate peptidase | L-alanine-L-glutamate + H2O → L-Alanine + L-Glutamate | cytosol | 3.4.13.18 | - | -
Murein D,D-endopeptidase (murein3px4p) (periplasm) | H2O + Two disacharide linked murein units, tripeptide crosslinked tetrapeptide (A2pm->D-ala) (middle of chain) → Two linked disacharide tetrapeptide and tripeptide murein units (uncrosslinked, middle of chain) | periplasm | - | - | -
Murein lytic transglycosylase (murein4p3p) (periplasm) | Two linked disacharide tetrapeptide and tripeptide murein units (uncrosslinked, middle of chain) → N-Acetyl-D-glucosamine(anhydrous)N-Acetylmuramyl-tripeptide + N-Acetyl-D-glucosamine(anhydrous)N-Acetylmuramyl-tetrapeptide | periplasm | - | - | -
N-Acetyl-D-glucosamine(anhydrous)N-Acetylmuramyl-tripeptide amidase (periplasm) | N-Acetyl-D-glucosamine(anhydrous)N-Acetylmuramyl-tripeptide + H2O → L-alanine-D-glutamate-meso-2,6-diaminoheptanedioate + N-Acetyl-D-glucosamine(anhydrous)N-Acetylmuramic acid | periplasm | - | - | -
Tripeptide (LalaDgluMdap) transport via ABC system (periplasm) | L-alanine-D-glutamate-meso-2,6-diaminoheptanedioate [periplasm] + ATP [cytosol] + H2O [cytosol] → L-alanine-D-glutamate-meso-2,6-diaminoheptanedioate [cytosol] + ADP [cytosol] + H+ [cytosol] + Phosphate [cytosol] | several | - | k141_49_117 or (k141_21_557 and k141_49_117 and k141_62_141) or (k141_21_557 and k141_62_140 and k141_62_141) or (k141_49_117 and k141_49_119 and k141_62_141) or (k141_49_117 and k141_49_89 and k141_62_141) or (k141_49_119 and k141_62_140 and k141_62_141) | -
UDP-N-acetylmuramate:L-alanyl-gamma-D-glutamyl-meso-diaminopimelate ligase | L-alanine-D-glutamate-meso-2,6-diaminoheptanedioate + ATP + UDP-N-acetylmuramate → ADP + H+ + Phosphate + UDP-N-acetylmuramoyl-L-alanyl-D-gamma-glutamyl-meso-2,6-diaminopimelate | cytosol | - | k141_49_126 | -
GlcNAc-anhMurNAc transport in via proton symport (periplasm) | N-Acetyl-D-glucosamine(anhydrous)N-Acetylmuramic acid [periplasm] + H+ [periplasm] → N-Acetyl-D-glucosamine(anhydrous)N-Acetylmuramic acid [cytosol] + H+ [cytosol] | several | - | - | -
N-Acetyl-D-glucosamine(anhydrous)N-Acetylmuramyl beta -1,4-N-acetylglucosaminidase | N-Acetyl-D-glucosamine(anhydrous)N-Acetylmuramic acid + H2O → N-Acetyl-D-glucosamine + 1,6-anhydrous-N-Acetylmuramate | cytosol | - | k141_58_21 | -
N-acetylglucosamine kinase | N-Acetyl-D-glucosamine + ATP → N-Acetyl-D-glucosamine 6-phosphate + ADP + H+ | cytosol | 2.7.1.59 | - | -
1,6-anhydrous-N-Acetylmuramate kinase | 1,6-anhydrous-N-Acetylmuramate + ATP + H2O → N-acetylmuramate 6-phosphate + ADP + H+ | cytosol | - | - | -
GlcNAc-anhMurNAc tripeptide transport in via proton symport (periplasm) | N-Acetyl-D-glucosamine(anhydrous)N-Acetylmuramyl-tripeptide [periplasm] + H+ [periplasm] → N-Acetyl-D-glucosamine(anhydrous)N-Acetylmuramyl-tripeptide [cytosol] + H+ [cytosol] | several | - | - | -
N-Acetyl-D-glucosamine(anhydrous)N-Acetylmuramyl-tripeptide beta -1,4-N-acetylglucosaminidase | N-Acetyl-D-glucosamine(anhydrous)N-Acetylmuramyl-tripeptide + H2O → N-Acetyl-D-glucosamine + 1,6-anhydrous-N-Acetylmuramyl-tripeptide | cytosol | - | k141_58_21 | -
Anhydrous-N-Acetylmuramyl-tripeptide amidase | 1,6-anhydrous-N-Acetylmuramyl-tripeptide + H2O → L-alanine-D-glutamate-meso-2,6-diaminoheptanedioate + 1,6-anhydrous-N-Acetylmuramate | cytosol | - | - | -
N-Acetyl-D-glucosamine(anhydrous)N-Acetylmuramyl-tetrapeptide amidase (periplasm) | N-Acetyl-D-glucosamine(anhydrous)N-Acetylmuramyl-tetrapeptide + H2O → L-alanine-D-glutamate-meso-2,6-diaminoheptanedioate-D-alanine + N-Acetyl-D-glucosamine(anhydrous)N-Acetylmuramic acid | periplasm | - | - | -
Tetrapeptide (LalaDgluMdapDala) transport via ABC system (periplasm) | L-alanine-D-glutamate-meso-2,6-diaminoheptanedioate-D-alanine [periplasm] + ATP [cytosol] + H2O [cytosol] → L-alanine-D-glutamate-meso-2,6-diaminoheptanedioate-D-alanine [cytosol] + ADP [cytosol] + H+ [cytosol] + Phosphate [cytosol] | several | - | k141_49_117 or (k141_21_557 and k141_49_117 and k141_62_141) or (k141_21_557 and k141_62_140 and k141_62_141) or (k141_49_117 and k141_49_119 and k141_62_141) or (k141_49_117 and k141_49_89 and k141_62_141) or (k141_49_119 and k141_62_140 and k141_62_141) | -
UDP-N-acetylmuramate:L-alanyl-gamma-D-glutamyl-meso-diaminopimelate-D-alanine ligase | L-alanine-D-glutamate-meso-2,6-diaminoheptanedioate-D-alanine + ATP + UDP-N-acetylmuramate → ADP + H+ + Phosphate + UDP-N-acetylmuramoyl-L-alanyl-D-gamma-glutamyl-meso-2,6-diaminopimelate-D-alanine | cytosol | - | k141_49_126 | -
UDP-N-acetylmuramoyl-L-alanyl-D-gamma-glutamyl-meso-2,6-diaminopimelate-D-alanine L,D-carboxypeptidase | H2O + UDP-N-acetylmuramoyl-L-alanyl-D-gamma-glutamyl-meso-2,6-diaminopimelate-D-alanine → D-Alanine + UDP-N-acetylmuramoyl-L-alanyl-D-gamma-glutamyl-meso-2,6-diaminopimelate | cytosol | - | - | -
GlcNAc-anhMurNAc tetrapeptide transport in via proton symport (periplasm) | N-Acetyl-D-glucosamine(anhydrous)N-Acetylmuramyl-tetrapeptide [periplasm] + H+ [periplasm] → N-Acetyl-D-glucosamine(anhydrous)N-Acetylmuramyl-tetrapeptide [cytosol] + H+ [cytosol] | several | - | - | -
N-Acetyl-D-glucosamine(anhydrous)N-Acetylmuramyl-tetrapeptide beta -1,4-N-acetylglucosaminidase | N-Acetyl-D-glucosamine(anhydrous)N-Acetylmuramyl-tetrapeptide + H2O → N-Acetyl-D-glucosamine + 1,6-anhydrous-N-Acetylmuramyl-tetrapeptide | cytosol | - | k141_58_21 | -
Anhydrous-N-Acetylmuramyl-tetrapeptide amidase | 1,6-anhydrous-N-Acetylmuramyl-tetrapeptide + H2O → L-alanine-D-glutamate-meso-2,6-diaminoheptanedioate-D-alanine + 1,6-anhydrous-N-Acetylmuramate | cytosol | - | - | -
Murein L,D-endopeptidase (murein5px3p) (periplasm) | H2O + Two disacharide linked murein units, pentapeptide corsslinked tripeptide (A2pm->A2pm) (middle of chain) → Two linked disacharide pentapeptide and tripeptide murein units (uncrosslinked, middle of chain) | periplasm | - | - | -

Subsystem: Murein Recycling